L-alanine degradation I in an organism or community that the file does not name
Subsystem of akk_GCF_026072915.1 (Zhangjyfree/fast-mic-manuscript), a genome-scale metabolic model of an organism or community that the file does not name. It holds 6 reactions and 3 genes.

1. alanine racemase (rxn00283_c0), EC 5.1.1.10, 5.1.1.1
   L-Alanine <=> D-Alanine  (cytosol)
   Genes: NZ_AP025943_1_2009 or NZ_AP025943_1_2188 or NZ_AP025943_1_2434

2. glutamine racemase (rxn00417_c0), EC 5.1.1.10, 5.1.1.1
   L-Glutamine <=> D-Glutamine  (cytosol)
   Genes: NZ_AP025943_1_2009 or NZ_AP025943_1_2188 or NZ_AP025943_1_2434

3. serine racemase (rxn00425_c0), EC 5.1.1.10, 5.1.1.1
   L-Serine <=> D-Serine  (cytosol)
   Genes: NZ_AP025943_1_2009 or NZ_AP025943_1_2188 or NZ_AP025943_1_2434

4. ornithine racemase (rxn00472_c0), EC 5.1.1.10, 5.1.1.1
   Ornithine <=> D-Ornithine  (cytosol)
   Genes: NZ_AP025943_1_2009 or NZ_AP025943_1_2188 or NZ_AP025943_1_2434

5. 2-Amino-3-mercaptopropionic acid racemase (rxn00652_c0), EC 5.1.1.10, 5.1.1.1
   L-Cysteine <=> D-Cysteine  (cytosol)
   Genes: NZ_AP025943_1_2009 or NZ_AP025943_1_2188 or NZ_AP025943_1_2434

6. amino-acid racemase (rxn05955_c0), EC 5.1.1.10, 5.1.1.1
   L-Amino acid <=> D-Amino acid  (cytosol)
   Genes: NZ_AP025943_1_2009 or NZ_AP025943_1_2188 or NZ_AP025943_1_2434

Genes: NZ_AP025943_1_2009, NZ_AP025943_1_2188, NZ_AP025943_1_2434